Cardiolipin Biosynthesis CL(11:0/18:0/18:2(9Z,11Z)/a-21:0) (SMP0185123)

Organism: Homo sapiens
Category: Metabolite Pathway / Metabolic

Summary:
Cardiolipin (CL) is an important component of the inner mitochondrial membrane where it constitutes about 20% of the total lipid composition. It is essential for the optimal function of numerous enzymes that are involved in mitochondrial energy metabolism (Wikipedia). Cardiolipin biosynthesis occurs mainly in the mitochondria, but there also exists an alternative synthesis route for CDP-diacylglycerol that takes place in the endoplasmic reticulum. This second route may supplement this pathway. All membrane-localized enzymes are coloured dark green in the image. First, dihydroxyacetone phosphate (or glycerone phosphate) from glycolysis is used by the cytosolic enzyme glycerol-3-phosphate dehydrogenase [NAD(+)] to synthesize sn-glycerol 3-phosphate. Second, the mitochondrial outer membrane enzyme glycerol-3-phosphate acyltransferase esterifies an acyl-group to the sn-1 position of sn-glycerol 3-phosphate to form 1-acyl-sn-glycerol 3-phosphate (lysophosphatidic acid or LPA). Third, the enzyme 1-acyl-sn-glycerol-3-phosphate acyltransferase converts LPA into phosphatidic acid (PA or 1,2-diacyl-sn-glycerol 3-phosphate) by esterifying an acyl-group to the sn-2 position of the glycerol backbone. PA is then transferred to the inner mitochondrial membrane to continue cardiolipin synthesis. Fourth, magnesium-dependent phosphatidate cytidylyltransferase catalyzes the conversion of PA into CDP-diacylglycerol. Fifth, CDP-diacylglycerol--glycerol-3-phosphate 3-phosphatidyltransferase synthesizes phosphatidylglycerophosphate (PGP). Sixth, phosphatidylglycerophosphatase and protein-tyrosine phosphatase dephosphorylates PGP to form phosphatidylglycerol (PG). Last, cardiolipin synthase catalyzes the synthesis of cardiolipin by transferring a phosphatidyl group from a second CDP-diacylglycerol to PG. It requires a divalent metal cation cofactor.

Reactions among these elements:
1. Dihydroxyacetone phosphate + NADH => Glycerol 3-phosphate + NAD; catalyst: Glycerol-3-phosphate dehydrogenase [NAD(+)], cytoplasmic (GPD1)

Proteins:
Glycerol-3-phosphate dehydrogenase [NAD(+)], cytoplasmic (GPD1, P21695); 1-Acyl-sn-glycerol-3-phosphate acyltransferase epsilon (AGPAT5, Q9NUQ2); Phosphatidate cytidylyltransferase 2 (CDS2, O95674); CDP-diacylglycerol--glycerol-3-phosphate 3-phosphatidyltransferase, mitochondrial (PGS1, Q32NB8); Phosphatidylglycerophosphatase and protein-tyrosine phosphatase 1 (PTPMT1, Q8WUK0); Cardiolipin synthase (CRLS1, Q9UJA2); Glycerol-3-phosphate acyltransferase

Genes in the diagram:
GPAM

Metabolites:
CDP-DG(18:2(9Z,11Z)/a-21:0); Coenzyme A; Cytidine monophosphate; Cytidine triphosphate; Dihydroxyacetone phosphate; Glycerol 3-phosphate; Hydrogen Ion; NAD; NADH; PG(16:0/16:0); Phosphate; Pyrophosphate; Stearoyl-CoA; Undecanoyl-CoA; Water

References:
PMID 16678169, PMID 21173190, PMID 22409430, PMID 18238778, PMID 16460752, PMID 24549054, PMID 7772607, PMID 14702039, PMID 17974005